One subsystem of AGORA2 Salmonella enterica subsp enterica serovar Agona str SH08SF124, a genome-scale metabolic model of Salmonella enterica subsp enterica serovar Agona str SH08SF124, version 2.01: 28 reactions and 33 genes.

1. 4-amino-4-deoxychorismate synthase, EC 2.6.1.85
   chorismate + L-glutamine → 4-amino-4-deoxychorismate + L-glutamate  (cytosol)
   Genes: 1262652.4.2275_22.peg or 1262652.4.434_21.peg
   MetaNetX MNXR30623

2. 4-aminobenzoate synthase, EC 4.1.3.38
   4-amino-4-deoxychorismate → 4-Aminobenzoate + H+ + Pyruvate  (cytosol)
   Genes: 1262652.4.1606.peg
   MetaNetX MNXR467

3. dihydropteroate synthase, EC 2.5.1.15
   2-Amino-4-hydroxy-6-hydroxymethyl-7,8-dihydropteridine + 4-Aminobenzoate → Dihydropteroate + H2O  (cytosol)
   Genes: (WP_000764711.1 or WP_001747792.1_B or F514_RS47305 or WP_001747792.1_A or WP_065304775.1) or WP_000445179.1
   MetaNetX MNXR1587

4. dihydrofolate synthase, EC 6.3.2.12
   ATP + Dihydropteroate + L-glutamate → ADP + 7,8-Dihydrofolate + H+ + phosphate  (cytosol)
   Genes: 1262652.4.1162_11_19.peg
   MetaNetX MNXR32670

5. dihydrofolate reductase, EC 1.5.1.3
   7,8-Dihydrofolate + NADP+ ⇌ Folate + NADPH  (cytosol)
   Genes: WP_000624379.1 or F514_RS26885
   MetaNetX MNXR2269

6. Dihydrofolate Reductase, EC 1.5.1.3
   7,8-Dihydrofolate + H+ + NADPH ⇌ NADP+ + 5,6,7,8-Tetrahydrofolate  (cytosol)
   Genes: 1262652.4.402_12.peg
   Rhea 15012; KEGG R00939; MetaNetX MNXR97401

7. 5-Formyltetrahydrofolate:L-glutamate N-formiminotransferase
   5-formyltetrahydrofolate(2-) + L-glutamate ⇌ H+ + N-Formyl-L-glutamate + 5,6,7,8-Tetrahydrofolate  (cytosol)
   Genes: F514_RS25855 or WP_001285165.1

8. TetrahydrofolateL-glutamate gamma-ligase (ADP-forming), EC 6.3.2.17
   ATP + L-glutamate + 5,6,7,8-Tetrahydrofolate → ADP + H+ + phosphate + Tetrahydrofolyl-[Glu](2)  (cytosol)
   Genes: 1262652.4.1162_11_19.peg
   MetaNetX MNXR82872

9. Glutamate formiminotransferase (EC 2.1.2.5) @ Glutamate formyltransferase
   5-Formiminotetrahydrofolate + L-glutamate ⇌ N-Formimidoyl-L-glutamate + H+ + 5,6,7,8-Tetrahydrofolate  (cytosol)
   Genes: F514_RS25855 or WP_001285165.1
   MetaNetX MNXR32839

10. Glycine Cleavage System, EC 2.1.2.10
   Glycine + NAD+ + 5,6,7,8-Tetrahydrofolate → CO2 + 5,10-Methylenetetrahydrofolate + NADH + Ammonium  (cytosol)
   Genes: WP_000972961.1 or (WP_001028589.1 or F514_RS29830)
   MetaNetX MNXR83036

11. methylenetetrahydrofolate reductase NADPH2, EC 1.5.1.20
   5-Methyltetrahydrofolate + NADP+ ⇌ 2 H+ + 5,10-Methylenetetrahydrofolate + NADPH  (cytosol)
   Genes: F514_RS37570 or WP_000007508.1
   MetaNetX MNXR3645

12. Methylenetetrahydrofolate Dehydrogenase (NADP), EC 1.5.1.5
   5,10-Methylenetetrahydrofolate + NADP+ ⇌ 5,10-Methenyltetrahydrofolate + NADPH  (cytosol)
   Genes: F514_RS38840 and F514_RS38840
   Rhea 22815; KEGG R01220; MetaNetX MNXR101749

13. aminomethyltransferase
   5-formyltetrahydrofolate(2-) + H+ ⇌ H2O + 5,10-Methenyltetrahydrofolate  (cytosol)
   Genes: WP_001028589.1 or F514_RS29830
   MetaNetX MNXR2272

14. Methenyltetrahydrofolate Cyclohydrolase, EC 3.5.4.9
   H2O + 5,10-Methenyltetrahydrofolate ⇌ 10-Formyltetrahydrofolate + H+  (cytosol)
   Genes: F514_RS38840 and F514_RS38840
   Rhea 23703; KEGG R01655; MetaNetX MNXR101748

15. Folylpolyglutamate Synthetase (10Fthf), EC 6.3.2.17
   10-Formyltetrahydrofolate + ATP + 4 L-glutamate → 10-formyltetrahydrofolate-[Glu](5) + ADP + 3 H2O + H+ + phosphate  (cytosol)
   Genes: F514_RS30515 and F514_RS30515
   MetaNetX MNXR81305

16. formyltetrahydrofolate deformylase, EC 3.5.1.10
   10-Formyltetrahydrofolate + H2O → Formate + H+ + 5,6,7,8-Tetrahydrofolate  (cytosol)
   Genes: F514_RS35425 or WP_001191152.1
   MetaNetX MNXR2317

17. rxn03005
   N2-Formyl-N1-(5-phospho-D-ribosyl)glycinamide + 2 H+ + 5,6,7,8-Tetrahydrofolate ⇌ N1-(5-Phospho-D-ribosyl)glycinamide + H2O + 5,10-Methenyltetrahydrofolate  (cytosol)
   Genes: F514_RS29830 or WP_001028589.1

18. dihydropteroate synthase, EC 2.5.1.15
   2-Amino-4-hydroxy-6-hydroxymethyl-7,8-dihydropteridine diphosphate + 4-Aminobenzoate → Dihydropteroate + Diphosphate  (cytosol)
   Genes: 1262652.4.134.peg or 1262652.4.4767.peg
   MetaNetX MNXR69004

19. Meso-diaminopimelate D-dehydrogenase, EC 1.4.1.16
   meso-2,6-Diaminoheptanedioate + H2O + NADP+ ⇌ H+ + L-2-Amino-6-oxopimelate + NADPH + Ammonium  (cytosol)
   Genes: 1262652.4.4284.peg
   MetaNetX MNXR93769

20. Dihydroneopterin triphosphate pyrophosphatase, EC 3.6.1.-
   7,8-dihydroneopterin 3-triphosphate(4-) + H2O → Dihydroneopterin monophosphate + H+ + Diphosphate  (cytosol)
   MetaNetX MNXR1717

21. Dihydroneopterin monophosphate dephosphorylase, EC 3.6.1.-
   Dihydroneopterin monophosphate + H2O → Dihydroneopterin + phosphate  (cytosol)
   MetaNetX MNXR1716

22. dihydroneopterin aldolase, EC 4.1.2.25
   Dihydroneopterin → 2-Amino-4-hydroxy-6-hydroxymethyl-7,8-dihydropteridine + glycolaldehyde  (cytosol)
   Genes: 1262652.4.4682_7.peg
   MetaNetX MNXR1567

23. 2-amino-4-hydroxy-6-hydroxymethyldihydropteridine diphosphokinase, EC 2.7.6.3
   2-Amino-4-hydroxy-6-hydroxymethyl-7,8-dihydropteridine + ATP → 2-Amino-4-hydroxy-6-hydroxymethyl-7,8-dihydropteridine diphosphate + AMP + H+  (cytosol)
   Genes: 1262652.4.285.peg
   MetaNetX MNXR55638

24. 5-Formethyltetrahydrofolate Cyclo-Ligase, EC 6.3.3.2
   5-formyltetrahydrofolate(2-) + ATP → ADP + 5,10-Methenyltetrahydrofolate + phosphate  (cytosol)
   Genes: (WP_006493293.1 or F514_RS44820) or WP_001263741.1
   Rhea 10491; KEGG R02301; MetaNetX MNXR99668

25. GTP 7, 8-8, 9-Dihydrolase, EC 3.5.4.16
   GTP + H2O → Formamidopyrimidine nucleoside triphosphate  (cytosol)
   Genes: F514_RS40970
   MetaNetX MNXR2834

26. Formamidopyrimidine Nucleoside Triphosphate 7, 8-8, 9-Dihydrolase, EC 3.5.4.16
   Formamidopyrimidine nucleoside triphosphate + H2O → 2,5-Diaminopyrimidine nucleoside triphosphate + Formate + H+  (cytosol)
   Genes: F514_RS40970
   MetaNetX MNXR85297

27. GTP 7, 8-8, 9-Dihydrolase, EC 3.5.4.16
   2,5-Diaminopyrimidine nucleoside triphosphate → 2,5-Diamino-6-(5-triphosphoryl-3,4-trihydroxy-2-oxopentyl)- amino-4-oxopyrimidine  (cytosol)
   Genes: F514_RS40970
   MetaNetX MNXR74388

28. 2-Amino-4-Hydroxy-6- (Erythro-1, 2, 3-Trihydroxypropyl) Dihydropteridine Triphosphate 7, 8-8, 9-Dihydrolase, EC 3.5.4.16
   7,8-dihydroneopterin 3-triphosphate(4-) + H2O → 2,5-Diamino-6-(5-triphosphoryl-3,4-trihydroxy-2-oxopentyl)- amino-4-oxopyrimidine  (cytosol)
   Genes: F514_RS40970
   MetaNetX MNXR74304

Subsystem: Folate metabolism